anaerobic energy metabolism (invertebrates, mitochondrial) in Bacteroides fragilis YCH46
Subsystem of Generated by homology with MetaCyc database (JunGeng/Microbiota-D3), a genome-scale metabolic model of Bacteroides fragilis YCH46. It holds 7 reactions and 12 genes.

1. fumarase;fumarate hydratase;fumarase C;fumarase A;fumarase B, EC 4.2.1.2
   (S)-malate <-> fumarate + H2O  (system)
   Genes: YP_097958.1

2. propionyl-CoA:succinate CoA transferase
   propanoyl-CoA + succinate <-> propanoate + succinyl-CoA  (system)
   Genes: YP_097309.1

3. succinyl-CoA synthetase (ADP-forming);succinate-CoA ligase;Succinyl-CoA ligase;succinyl-CoA ligase, EC 6.2.1.5
   ATP + coenzyme A + succinate <-> ADP + phosphate + succinyl-CoA  (system)
   Genes: YP_099537.1 or YP_099538.1

4. methylmalonyl-CoA mutase, EC 5.4.99.2
   (R)-methylmalonyl-CoA <-> succinyl-CoA  (system)
   Genes: YP_101076.1 or YP_101077.1

5. pyruvate dehydrogenase
   coenzyme A + NAD+ + pyruvate -> acetyl-CoA + CO2 + NADH  (system)
   Genes: YP_097307.1 or YP_098900.1

6. propionyl-CoA carboxylase;propionyl CoA carboxylase, EC 6.4.1.3
   ATP + hydrogencarbonate + propanoyl-CoA <-> ADP + (S)-methylmalonyl-CoA + H+ + phosphate  (system)
   Genes: YP_098893.1 or YP_100567.1 or YP_100808.1

7. methylmalonyl-CoA epimerase;DL-methylmalonyl-CoA racemase;methylmalonyl CoA epimerase, EC 5.1.99.1
   (R)-methylmalonyl-CoA <-> (S)-methylmalonyl-CoA  (system)
   Genes: YP_100566.1

Genes: YP_097958.1, YP_097309.1, YP_097307.1, YP_098900.1, YP_098893.1, YP_100567.1, YP_100808.1, YP_099537.1, YP_099538.1, YP_101076.1, YP_101077.1, YP_100566.1